Exchange and demand reactions in an organism or community that the file does not name
Subsystem of iCTH728 (maranasgroup/iCTH669), a genome-scale metabolic model of an organism or community that the file does not name. It holds 77 reactions.

Boundary reactions, cytosol, leaves the system: Tetrahydrofolate_c.
Boundary reactions, cytosol, closed by default: S Adenosyl 4 methylthio 2 oxobutanoate c; L Tyrosine c; L Valine c; AMP_c.
Boundary reactions, extracellular space, closed by default: CELB_e; Cellotriose_e; Cellotetraose_e; Cellopentaose_e; H2S_e.
Boundary reactions, extracellular space, both ways: H plus e; NH3_e; H2O_e; Ca2 plus e; Mg_e; K plus e; Sulfate_e; Phosphate_e; iron ion (3+ charge); Na plus e.
Boundary reactions, extracellular space, leaves the system: D Methionine e; Adenine_e; Glucose 1 phosphate e; Cytidine_e; Uridine_e; Putrescine_e; Guanosine_e; Thymidine_e; Spermidine_e; adenosylcobalamine aka vitain b12 aka coenzyme b12 aka Cobamamide; Ribose_e; CO2_e; Urea_e; L Alanine e; L Arginine e; L Asparagine e; L Aspartate e; L Cysteine e; L Glutamate e; L Glutamine e; Glycine_e; L Histidine e; L Isoleucine e; L Leucine e; L Lysine e; L Methionine e; L Phenylalanine e; L Proline e; L Serine e; L Threonine e; L Tryptophan e; L Tyrosine e; L Valine e; Acetate_e; Formate_e; L Lactate e; H2_e; Pyruvate_e; Succinate_e; L Malate e; S S 2 3 Butanediol e; BDOH_e; 5 Oxoproline e; Isobutyl alcohol e; Fumarate_e; Xylitol_e; PAN_e; Ethanol_e; 1-propanol; 2 methyl 1 butanol e; Glucose equivalents; L Fucose c; D Glucose c; Sorbitol_c; D Fructose c; Citrate_c.
Boundary reactions, extracellular space, enters the system: Cellohexaose_e.